# Glycine, serine and threonine metabolism - Candidatus Endolissoclinum faulkneri L5
KEGG pathway efk00260
Organism: Candidatus Endolissoclinum faulkneri L5 (Prokaryotes > Bacteria > Alphaproteobacteria > Endolissoclinum)
The steps and any description are KEGG's general ones. This genome's genes are matched to them by orthology.
Class: Metabolism > Amino acid metabolism

Serine is derived from 3-phospho-D-glycerate, an intermediate of glycolysis, and glycine is derived from serine. Threonine is an essential amino acid, which animals cannot synthesize. In bacteria and plants, threonine is derived from aspartate.

Serine biosynthesis, glycerate-3P => serine (module M00020, complete in this genome)
1. 3-Phospho-D-glycerate <=> 3-Phosphonooxypyruvate. 3-Phospho-D-glycerate + NAD+ <=> 3-Phosphonooxypyruvate + NADH + H+ (R01513, EC 1.1.1.95). Catalysed by D-3-phosphoglycerate dehydrogenase / 2-oxoglutarate reductase: serA (P856_785).
2. 3-Phosphonooxypyruvate <=> O-Phospho-L-serine. O-Phospho-L-serine + 2-Oxoglutarate <=> 3-Phosphonooxypyruvate + L-Glutamate (R04173, EC 2.6.1.52). Catalysed by phosphoserine aminotransferase: P856_199.
3. O-Phospho-L-serine => L-Serine. O-Phospho-L-serine + H2O <=> L-Serine + Orthophosphate (R00582, EC 3.1.3.3). Catalysed by phosphoserine phosphatase: serB (P856_701).

Glycine cleavage system (module M00621, complete in this genome)
1. Glycine + Lipoylprotein <=> [Protein]-S8-aminomethyldihydrolipoyllysine + CO2 (R03425, EC 1.4.4.2). Catalysed by glycine cleavage system P protein (glycine dehydrogenase): gcvP (P856_7).
2. [Protein]-S8-aminomethyldihydrolipoyllysine + Tetrahydrofolate <=> Dihydrolipoylprotein + 5,10-Methylenetetrahydrofolate + Ammonia (R04125, EC 2.1.2.10). Catalysed by glycine cleavage system T protein (aminomethyltransferase): gcvT (P856_9).
3. Dihydrolipoylprotein => Lipoylprotein. Dihydrolipoylprotein + NAD+ <=> Lipoylprotein + NADH + H+ (R03815, EC 1.8.1.4). Catalysed by dihydrolipoyl dehydrogenase: lpdA (P856_407), lpdA (P856_782).
4. From the substrate of step 2: Glycine + Tetrahydrofolate => Ammonia + 5,10-Methylenetetrahydrofolate. Glycine + Tetrahydrofolate + NAD+ <=> 5,10-Methylenetetrahydrofolate + Ammonia + CO2 + NADH + H+ (R01221, EC 1.4.1.27). Catalysed by glycine cleavage system P protein (glycine dehydrogenase): gcvP; dihydrolipoyl dehydrogenase: lpdA; glycine cleavage system T protein (aminomethyltransferase): gcvT; glycine cleavage system H protein: gcvH (P856_8).

Threonine biosynthesis, aspartate => homoserine => threonine (module M00018, partly present)
1. L-Aspartate => 4-Phospho-L-aspartate. ATP + L-Aspartate <=> ADP + 4-Phospho-L-aspartate (R00480, EC 2.7.2.4). Catalysed by aspartate kinase: P856_83.
2. 4-Phospho-L-aspartate => L-Aspartate 4-semialdehyde. L-Aspartate 4-semialdehyde + Orthophosphate + NADP+ <=> 4-Phospho-L-aspartate + NADPH + H+ (R02291, EC 1.2.1.11). Catalysed by aspartate-semialdehyde dehydrogenase: asd (P856_40).
3. L-Aspartate 4-semialdehyde <=> L-Homoserine. L-Homoserine + NAD+ <=> L-Aspartate 4-semialdehyde + NADH + H+ (R01773, EC 1.1.1.3). Catalysed by homoserine dehydrogenase: hom (P856_682). Alternatively: L-Homoserine + NADP+ <=> L-Aspartate 4-semialdehyde + NADPH + H+ (R01775, EC 1.1.1.3). Catalysed by homoserine dehydrogenase: hom.
4. L-Homoserine => O-Phospho-L-homoserine. Reaction R01771. No gene is listed for this step.
5. O-Phospho-L-homoserine => L-Threonine. Reaction R01466. No gene is listed for this step.

Further reactions
* Glycine <=> L-Serine. 5,10-Methylenetetrahydrofolate + Glycine + H2O <=> Tetrahydrofolate + L-Serine (R00945, EC 2.1.2.1). Catalysed by glycine hydroxymethyltransferase: glyA (P856_479).
* L-Allothreonine => L-2-Amino-3-oxobutanoic acid. L-Allothreonine + NADP+ <=> L-2-Amino-3-oxobutanoic acid + NADPH + H+ (R10851, EC 1.1.1.381). Catalysed by 3-hydroxy acid dehydrogenase / malonic semialdehyde reductase: ydfG (P856_422).
* L-Serine => Phosphatidylserine. CDP-diacylglycerol + L-Serine <=> CMP + Phosphatidylserine (R01800, EC 2.7.8.8). Catalysed by CDP-diacylglycerol---serine O-phosphatidyltransferase: pssA (P856_504).
* 2-Phospho-D-glycerate <=> 3-Phospho-D-glycerate (R01518, EC 5.4.2.12). Catalysed by 2,3-bisphosphoglycerate-independent phosphoglycerate mutase: gpmI (P856_400).

Modules complete in this genome
* Serine biosynthesis, glycerate-3P => serine (M00020)
* Glycine cleavage system (M00621)
